Clostridium_18 (cgj-tang/MAMBO_MCMC_run), a genome-scale metabolic model of Clostridium novyi NT: subsystems with one or two reactions
The model file names no subsystems; reactions are grouped by the subsystem or pathway that their identifiers have in BiGG, VMH, KEGG or MetaCyc, so a group may be only a fragment of its pathway.

- UDP-apiose + Cosmetin <=> UDP + Apiin in the cytosol_0. UDP apiose apigenin 7 O beta D glucoside 2 O beta D apiofuranosyltransferase (EC 2.4.2.25), encoded by fig|386415.7.peg.937.
- S-Adenosyl-L-methionine + Apigenin <=> S-Adenosyl-homocysteine + H+ + Acacetin in the cytosol_0. S Adenosyl L methionine 5 7 4 trihydroxyflavone 4 O methyltransferase (EC 2.1.1.75), encoded by fig|386415.7.peg.1437.
Subsystem: Flavone and flavonol biosynthesis

- H2O + 2-Hydroxy-6-oxo-octa-2,4-dienoate <=> H+ + Propionate + Oxopent-4-enoate in the cytosol_0. 2-Hydroxy-6-oxo-octa-2,4-dienoate acylhydrolase (EC 3.7.1.-), encoded by fig|386415.7.peg.2080.
Subsystem: Ethylbenzene degradation

- H2O + PPi => 2 Phosphate + H+ in the cytosol_0. diphosphate phosphohydrolase (EC 3.6.1.1), encoded by fig|386415.7.peg.1030.
Subsystem: (aminomethyl)phosphonate degradation

- CTP + Ciliatine <=> PPi + H+ + CMPciliatine in the cytosol_0. CTP:ethanolamine-phosphate cytidylyltransferase (EC 2.7.7.14), encoded by fig|386415.7.peg.1614.
Subsystem: Phosphonate and phosphinate metabolism

- H2O + NAD + beta-Alanopine <=> NADH + Pyruvate + H+ + beta-Alanine in the cytosol_0. N D 1 carboxyethyl beta alanine NAD oxidoreductase beta alanine forming (EC 1.5.1.26), encoded by fig|386415.7.peg.319.
Subsystem: pyruvate fermentation to opines

- (3S)-Citryl-CoA <=> Acetyl-CoA + Oxaloacetate + H+ in the cytosol_0. 3S citryl CoA oxaloacetate lyase acetyl CoA forming (EC 4.1.3.34), encoded by fig|386415.7.peg.1903.
Subsystem: Carbon fixation pathways in prokaryotes

- 2 Acetyl-CoA <=> CoA + Acetoacetyl-CoA in the cytosol_0. Acetyl-CoA:acetyl-CoA C-acetyltransferase (EC 2.3.1.9), encoded by (fig|386415.7.peg.2106) or (fig|386415.7.peg.2042).
Subsystem: Fatty Acid Degradation

- UDP-N-acetyl-D-mannosamine + Undecaprenyl diphospho N-acetyl-glucosamine <=> UDP + N-Acetyl-beta-D-mannosaminyl-1,4-N-acetyl-D- glucosaminyldiphosphoundecaprenol in the cytosol_0. UDP N acetyl D mannosamine N acetyl beta D glucosaminyldiphosphoundecaprenol beta 1 4 N acetylmannosaminyltransferase (EC 2.4.1.187), encoded by fig|386415.7.peg.901.
Subsystem: poly(ribitol phosphate) wall teichoic acid biosynthesis I (B. subtilis)

- H2O + Sphingomyelin <=> H+ + Ceramide + Phosphocholine in the cytosol_0. Sphingomyelin cholinephosphohydrolase (EC 3.1.4.12), encoded by fig|386415.7.peg.1751.
Subsystem: Sphingolipid metabolism

- 2 Sucrose <=> D-Glucose + 1F-beta-D-Fructosylsucrose in the cytosol_0. sucrose sucrose 1 beta D fructosyltransferase (EC 2.4.1.99), encoded by fig|386415.7.peg.733.
Subsystem: fructan biosynthesis

- Glycerol [cytosol_0] <=> Glycerol [extracellular_0]. glycerol transport in/out via diffusion reversible, encoded by (fig|386415.7.peg.2112) or (fig|386415.7.peg.2109).
Subsystem: glycerol degradation I

- ATP + Dephospho-CoA <=> Adenine + 2'-(5''-triphosphoribosyl)-3'-dephospho-CoA in the cytosol_0. ATP 3 dephospho CoA 5 triphosphoribosyltransferase (EC 2.4.2.52, 2.7.8.25), encoded by (fig|386415.7.peg.1055) or (fig|386415.7.peg.2046).
Subsystem: citrate lyase activation

- L-Arginine + Glyceraldehyde3-phosphate <=> Phosphate + H+ + L-N2-(2-Carboxyethyl)arginine in the cytosol_0. rxn03762 (EC 2.5.1.66), encoded by (fig|386415.7.peg.72) or (fig|386415.7.peg.2031).
Subsystem: Clavulanic acid biosynthesis

- NAD + L-Inositol <=> NADH + H+ + 2-Inosose in the cytosol_0. myo-Inositol:NAD+ 2-oxidoreductase (EC 1.1.1.18), encoded by fig|386415.7.peg.884.
Subsystem: Streptomycin biosynthesis

- NADP + 3-Hydroxybutanoyl-CoA <=> NADPH + 2 H+ + Acetoacetyl-CoA in the cytosol_0. (S)-3-Hydroxybutanoyl-CoA:NADP+ oxidoreductase (EC 1.1.1.157, 1.1.1.36), encoded by (fig|386415.7.peg.2107) or (fig|386415.7.peg.1978).
Subsystem: acetyl-CoA fermentation to butanoate II

- CMP + 2 H+ + Plasmenylethanolamine <=> CDPethanolamine + 1-Alkenyl-2-acylglycerol in the cytosol_0. rxn07261 (EC 2.7.8.1), encoded by fig|386415.7.peg.1041.
- CDPethanolamine + 1-Alkyl-2-acylglycerol <=> CMP + 2 H+ + 1-Alkyl-2-acylglycerophosphoethanolamine in the cytosol_0. CDPethanolamine 1 alkyl 2 acylglycerol ethanolaminephosphotransferase (EC 2.7.8.1), encoded by fig|386415.7.peg.1041.
Subsystem: Ether lipid metabolism

- S-Adenosyl-L-methionine + Tyramine <=> S-Adenosyl-homocysteine + H+ + N-Methyltyramine in the cytosol_0. S-Adenosyl-L-methionine:tyramine N-methyltransferase (EC 2.1.1.27), encoded by fig|386415.7.peg.2084.
Subsystem: Tyrosine metabolism

- UDP-galactose + Undecaprenylphosphate <=> UMP + alpha-D-Galactosyl-diphosphoundecaprenol in the cytosol_0. UDP galactose:undecaprenyl-phosphate galactose phosphotransferase (EC 2.7.8.6), encoded by fig|386415.7.peg.632.
Subsystem: succinoglycan biosynthesis

- H2O + Dihydrophloroglucinol <=> H+ + 3-Hydroxy-5-oxohexanoate in the cytosol_0. rxn07622 (EC 3.7.1.-), encoded by fig|386415.7.peg.2080.
Subsystem: Aminobenzoate degradation

- S-Adenosyl-L-methionine + 16-Methoxy-2,3-dihydro-3-hydroxytabersonine <=> S-Adenosyl-homocysteine + H+ + Deacetoxyvindoline in the cytosol_0. S Adenosyl L methionine 16 methoxy 2 3 dihydro 3 hydroxytabersonine N methyltransferase (EC 2.1.1.99), encoded by fig|386415.7.peg.181.
Subsystem: Indole alkaloid biosynthesis

- H2O + 6-Oxo-2-hydroxy-7-(4'-chlorophenyl)-3,8,8-trichloroocta-2E,4E,7E- trienoate <=> H+ + 2-(4'-Chlorophenyl)-3,3-dichloropropenoate + 2-Hydroxy-3-chloropenta-2,4-dienoate in the cytosol_0. rxn06905 (EC 3.7.1.-), encoded by fig|386415.7.peg.2080.
Subsystem: DDT degradation

- 2 H+ + 2 O2- => O2 + H2O2 in the cytosol_0. Superoxide:superoxide oxidoreductase (EC 1.15.1.1), encoded by (fig|386415.7.peg.1095) or (fig|386415.7.peg.1729).
Subsystem: superoxide radicals degradation

- H2O + GTP => Formate + H+ + 7,8-Dihydroneopterin 3'-triphosphate in the cytosol_0. GTP 7,8-8,9-dihydrolase (EC 3.5.4.16), encoded by fig|386415.7.peg.1902.
- 1-4-Dihydroxy-2-naphthoate + Farnesylfarnesylgeraniol => CO2 + PPi + 2-Demethylmenaquinol 8 in the cytosol_0. 1,4-dihydroxy-2-naphthoate octaprenyltransferase (EC 2.5.1.74), encoded by unknown gene.
Subsystem: superpathway of chorismate metabolism

- H2O + NAD + NH3 <=> NADH + 2 H+ + Hydroxylamine in the cytosol_0. ammonia NAD oxidoreductase (EC 1.7.1.10, 1.7.99.1), encoded by fig|386415.7.peg.2095.
Subsystem: Nitrogen metabolism

- Isopentenyldiphosphate + Farnesyldiphosphate => PPi + H+ + trans,trans,cis-Geranylgeranyl diphosphate in the cytosol_0. Farnesyl diphosphate Isopentenyl diphosphate farnesyl cistransferase (EC 2.5.1.-), encoded by fig|386415.7.peg.1250.
Subsystem: rubber biosynthesis

- DMAPP + Leachianone G <=> PPi + H+ + Sophoraflavanone G in the cytosol_0. dimethylallyl-diphosphate:leachianone-G 2''-dimethylallyltransferase (EC 2.5.1.71), encoded by fig|386415.7.peg.1212.
Subsystem: sophoraflavanone G biosynthesis

- Phosphoenolpyruvate + Glycerone <=> Pyruvate + Glycerone-phosphate in the cytosol_0. Phosphoenolpyruvate:glycerone phosphotransferase (EC 2.7.1.121), encoded by (fig|386415.7.peg.2191) or (fig|386415.7.peg.2191) or (fig|386415.7.peg.2192) or (fig|386415.7.peg.2193).
Subsystem: glycerol degradation V

- CTP + N-Methylethanolamine phosphate <=> PPi + CDP-N-methylethanolamine in the cytosol_0. CTP:N-methylethanolamine-phosphate cytidylyltransferase (EC 2.7.7.57), encoded by fig|386415.7.peg.202.
Subsystem: superpathway of phospholipid biosynthesis II (plants)

- ADP [cytosol_0] + Phosphate [cytosol_0] + 4 H+ [extracellular_0] <=> H2O [cytosol_0] + ATP [cytosol_0] + 3 H+ [cytosol_0]. F1 ATPase (EC 3.6.3.14, 7.1.2.2), encoded by (fig|386415.7.peg.2037) and (fig|386415.7.peg.2034) and unknown genes and (fig|386415.7.peg.2035) and (fig|386415.7.peg.2036) and (fig|386415.7.peg.2033) and unknown genes.
Subsystem: ATP biosynthesis

- S-Adenosyl-L-methionine + 8-Amino-7-oxononanoate <=> 7-8-Diaminononanoate + S-Adenosyl-4-methylthio-2-oxobutanoate in the cytosol_0. S-Adenosyl-L-methionine:8-amino-7-oxononanoate aminotransferase (EC 2.6.1.62), encoded by fig|386415.7.peg.575.
- ATP + CO2 + 7-8-Diaminononanoate => ADP + Phosphate + 3 H+ + Dethiobiotin in the cytosol_0. 7,8-Diaminononanoate:carbon-dioxide cyclo-ligase (EC 6.3.3.3), encoded by fig|386415.7.peg.574.
Subsystem: Biotin metabolism

- H2O + Dichloromethane <=> Formaldehyde + 2 H+ + 2 Cl- in the cytosol_0. dichloromethane chloride lyase adding H2O chloride hydrolysing formaldehyde forming (EC 4.5.1.3), encoded by fig|386415.7.peg.485.
Subsystem: Chloroalkane and chloroalkene degradation

- S-Adenosyl-L-methionine + UroporphyrinogenIII <=> S-Adenosyl-homocysteine + H+ + Precorrin 1 in the cytosol_0. S-adenosyl-L-methionine:uroporphyrinogen-III C-methyltransferase (EC 2.1.1.107), encoded by fig|386415.7.peg.1797.
- S-Adenosyl-L-methionine + Precorrin 1 <=> S-Adenosyl-homocysteine + Precorrin 2 in the cytosol_0. S-adenosyl-L-methionine:precorrin-1 C-methyltransferase (EC 2.1.1.107), encoded by fig|386415.7.peg.1797.
Subsystem: adenosylcobalamin biosynthesis II (aerobic)

- L-Alanine <=> D-Alanine in the cytosol_0. alanine racemase (EC 5.1.1.1), encoded by fig|386415.7.peg.374.
- ATP + 2 D-Alanine => ADP + Phosphate + H+ + Ala-Ala in the cytosol_0. D-AlanineD-Alanine ligase (ADP-forming) (EC 6.3.2.4), encoded by unknown gene.
Subsystem: D-Alanine metabolism

- H2O + 2-Hydroxy-6-oxo-(2'-aminophenyl)-hexa-2,4-dienoate <=> H+ + Anthranilate + Oxopent-4-enoate in the cytosol_0. 2-Hydroxy-6-oxo-(2'-aminophenyl)-hexa-2,4-dienoate benzoylhydrolase (EC 3.7.1.-, 3.7.1.13), encoded by fig|386415.7.peg.2080.
Subsystem: Dioxin degradation

- H2O + O2 + Cyclohexanamine <=> NH3 + H2O2 + Cyclohexanone in the cytosol_0. Cyclohexylamine:oxygen oxidoreductase (deaminating) (EC 1.4.3.12), encoded by fig|386415.7.peg.1629.
Subsystem: Caprolactam degradation

- CTP + KDO => PPi + H+ + CMP-KDO in the cytosol_0. CTP:3-deoxy-D-manno-octulosonate cytidylyltransferase (EC 2.7.7.38), encoded by fig|386415.7.peg.1249.
Subsystem: Lipopolysaccharide biosynthesis

- H2O + 2-Hydroxy-6-oxo-7-methylocta-2,4-dienoate <=> H+ + Oxopent-4-enoate + Isobutyrate in the cytosol_0. 2-Hydroxy-6-oxo-7-methylocta-2,4-dienoate acylhydrolase (EC 3.7.1.-), encoded by fig|386415.7.peg.2080.
- Acetate + H+ + Oxopent-4-enoate <=> H2O + 2-Hydroxy-6-oxo-hept-2,4-dienoate in the cytosol_0. 2-hydroxymuconic semi-aldehyde (m-xylene) (EC 3.7.1.-), encoded by fig|386415.7.peg.2080.
Subsystem: Xylene degradation

- Succinyl-CoA + Acetoacetate <=> Succinate + Acetoacetyl-CoA in the cytosol_0. succinyl CoA acetoacetate CoA transferase (EC 2.8.3.5), encoded by (fig|386415.7.peg.1809) and (fig|386415.7.peg.1810).
Subsystem: Synthesis and degradation of ketone bodies

- (Z)-Phenylacetaldehyde oxime <=> H2O + Benzyl cyanide in the cytosol_0. (Z)-phenylacetaldehyde-oxime hydro-lyase (EC 4.99.1.7), encoded by fig|386415.7.peg.374.
Subsystem: Cyanoamino acid metabolism

- Isopentenyldiphosphate + Geranylgeranyl diphosphate => PPi + H+ + pendp in the cytosol_0. geranylgeranyl diphosphate isopentenyl diphosphate transtransferase (EC 2.5.1.81), encoded by fig|386415.7.peg.2225.
Subsystem: ophiobolin F biosynthesis

- CMP-N-acetylneuraminate + GM3 <=> CMP + H+ + GD3 in the cytosol_0. CMP N acetylneuraminate alpha N acetylneuraminyl 2 3 beta D galactoside alpha 2 8 N acetylneuraminyltransferase (EC 2.4.99.8), encoded by fig|386415.7.peg.1084.
Subsystem: Glycosphingolipid biosynthesis - ganglio series

- Acetyl-CoA + Butyryl-CoA <=> CoA + 3-Oxohexanoyl-CoA in the cytosol_0. butanoyl CoA acetyl CoA C butanoyltransferase (EC 2.3.1.16, 2.3.1.9), encoded by (fig|386415.7.peg.2042) or (fig|386415.7.peg.2106).
Subsystem: Fatty acid elongation

- ATP + DMAPP <=> PPi + H+ + Isopentenyl-ATP in the cytosol_0. 2-Isopentenyl-diphosphate:ATP delta2-isopentenyltransferase (EC 2.5.1.-, 2.5.1.112), encoded by fig|386415.7.peg.1900.
- ADP + DMAPP <=> PPi + H+ + Isopentenyl-ADP in the cytosol_0. 2-Isopentenyl-diphosphate:ADP delta2-isopentenyltransferase (EC 2.5.1.-, 2.5.1.112), encoded by fig|386415.7.peg.1900.
Subsystem: Zeatin biosynthesis

- NADPH + H+ + N2-Acetyl-L-aminoadipyl-delta-phosphate => NADP + Phosphate + N2-Acetyl-L-aminoadipate semialdehyde in the cytosol_0. rxn04658 (EC 1.2.1.-), encoded by fig|386415.7.peg.855.
Subsystem: L-lysine biosynthesis V

- Farnesyldiphosphate <=> PPi + H+ + alpha-Farnesene in the cytosol_0. 2E 6E farnesyl diphosphate lyase 3E 6E alpha farnesene forming (EC 4.2.3.46), encoded by fig|386415.7.peg.2127.
Subsystem: Sesquiterpenoid and triterpenoid biosynthesis

- PRPP + 5-FU <=> PPi + 5-Fluorouridine monophosphate in the cytosol_0. 5 fluorouridine monophosphate diphosphate phospho alpha D ribosyl transferase (EC 2.4.2.10), encoded by fig|386415.7.peg.1525.
- H2O + H+ + 5'-Deoxy-5-fluorocytidine <=> NH3 + Doxifluridine in the cytosol_0. 5'-deoxy-5-fluorocytidine aminohydrolase (EC 3.5.4.5), encoded by fig|386415.7.peg.1081.
Subsystem: Drug metabolism - other enzymes

- Isochorismate => Pyruvate + SALC in the cytosol_0. isochorismate pyruvate lyase salicylate forming (EC 4.2.99.21), encoded by fig|386415.7.peg.507.
Subsystem: Biosynthesis of siderophore group nonribosomal peptides

- Arsenite [cytosol_0] <=> Arsenite [extracellular_0]. arsenite transporter via uniport, encoded by fig|386415.7.peg.803.
Subsystem: arsenic detoxification (mammals)

- ATP + Sedoheptulose7-phosphate <=> ADP + H+ + Sedoheptulose 1,7-bisphosphate in the cytosol_0. ATP:Sedoheptulose 7-phosphate 1-phosphotransferase (EC 2.7.1.11), encoded by fig|386415.7.peg.405.
Subsystem: sedoheptulose bisphosphate bypass

- HCN + Mercaptopyruvate <=> Pyruvate + H+ + Thiocyanate in the cytosol_0. 3-mercaptopyruvate:cyanide sulfurtransferase (EC 2.8.1.2), encoded by fig|386415.7.peg.576.
Subsystem: L-cysteine degradation III

- H2O + Geranyldiphosphate <=> PPi + H+ + Linalool in the cytosol_0. geranyl-diphosphate diphosphate-lyase [(3R)-linalool-forming] (EC 4.2.3.26), encoded by fig|386415.7.peg.801.
Subsystem: Monoterpenoid biosynthesis

- 3 S-Adenosyl-L-methionine <=> 4 H+ + 3 5-Methylthioadenosine + Nicotianamine in the cytosol_0. S adenosyl L methionine S adenosyl L methionine 3 amino 3 carboxypropyltransferase (EC 2.5.1.43), encoded by fig|386415.7.peg.2076.
Subsystem: 2'-deoxymugineic acid phytosiderophore biosynthesis

- NAD + CoA + 4MOP => NADH + CO2 + Isovaleryl-CoA in the cytosol_0. 4 methyl 2 oxopentanoate NAD oxidoreductase CoA mehtylpropanoylating (EC 1.2.1.25), encoded by unknown gene.
Subsystem: L-leucine degradation I

- NAD + CoA + 3MOP => NADH + CO2 + 2-Methylbutyryl-CoA in the cytosol_0. S 3 methyl 2 oxopentanoate NAD 2 oxidoreductase CoA methylbutanoylating (EC 1.2.1.-, 1.2.1.25), encoded by unknown gene.
Subsystem: L-isoleucine degradation I

- UDP-N-acetylglucosamine + Undecaprenylphosphate => UMP + Undecaprenyl diphospho N-acetyl-glucosamine in the cytosol_0. UDP N acetyl D glucosamine undecaprenyl phosphate N acetyl D glucosamine phosphotransferase (EC 2.7.8.33), encoded by unknown gene.
Subsystem: enterobacterial common antigen biosynthesis